SRR9220244.asm1 (Gibbons-Lab/2021_microbiome_course_data): Cell Envelope Biosynthesis, Cellulose Metabolism
Organism: an organism or community that the file does not name
3 reactions and 5 genes.
The model file names no subsystems; reactions are grouped by the subsystem or pathway that their identifiers have in BiGG, VMH, KEGG or MetaCyc, so a group may be only a fragment of its pathway.

reaction | equation | compartment | EC | gene rule | PMID
Cellulose synthase  UDP forming | H2O [cytosol] + 4 UDPglucose [cytosol] -> Cellulose (n=4 repeating units) [periplasm] + 4 H+ [cytosol] + 4 UDP [cytosol] | several | - | k141_275_10 and k141_275_12 and k141_275_13 | -
Endo 1 4 D glucanase cellolose | Cellulose (n=4 repeating units) + H2O -> 2 Cellobiose | periplasm | - | k141_275_11 | -
Beta glucosidase  periplasmic | Cellobiose + H2O -> 2 D-Glucose | periplasm | - | k141_55_7 | -

Genes: k141_55_7, k141_275_11, k141_275_10, k141_275_12, k141_275_13